Butanoate metabolism in Corynebacterium striatum
Subsystem of 43770.575 (emmamglass/Bacterial_Pathogens_GENRE_Database), a genome-scale metabolic model of Corynebacterium striatum. It holds 6 reactions and 3 genes.
The model file names no subsystems; reactions are grouped by the subsystem or pathway that their identifiers have in BiGG, VMH, KEGG or MetaCyc, so a group may be only a fragment of its pathway.
Identifiers like blin:BLSMQ_1732 are KEGG genes, often of other species, which seem to stand in for this genome's matching genes.

1. (S,S)-Butane-2,3-diol:NAD+ oxidoreductase (rxn01686_c), EC 1.1.1.76
   (S,S)-2,3-Butanediol + NAD ⇌ NADH + H+ + ACTN  (cytosol)
   Genes: blin:BLSMQ_1732

2. Acetoin:NAD+ oxidoreductase (rxn01685_c), EC 1.1.1.-, 1.1.1.304, 1.1.1.5
   ACTN + NAD ⇌ DTYL + NADH + H+  (cytosol)
   Genes: blin:BLSMQ_1732

3. (R)-Acetoin:NAD+ oxidoreductase (rxn15373_c), EC 1.1.1.303
   (-)-acetoin + NAD ⇌ NADH + H+ + DTYL  (cytosol)
   Genes: blin:BLSMQ_1732

4. (R,R)-Butane-2,3-diol:NAD+ oxidoreductase (rxn02112_c), EC 1.1.1.4
   BDOH + NAD ⇌ NADH + H+ + ACTN  (cytosol)
   Genes: blin:BLSMQ_1732

5. rxn06858 (rxn06858_c), EC 3.1.1.75
   Poly-beta-hydroxybutyrate + H2O ⇌ ((R)-3-Hydroxybutanoyl)(n-2) + (R)-3-((R)-3-Hydroxybutanoyloxy)butanoate + H+  (cytosol)
   Genes: btd:BTI_2440

6. (S)-2-Hydroxy-2-Methyl-3-Oxobutanoate Carboxy-Lyase (rxn15383_c), EC 4.1.1.5
   H+ + (2S)-2-hydroxy-2-methyl-3-oxobutanoate → CO2 + (-)-acetoin  (cytosol)
   Genes: cstr:CBE89_10690

Genes: blin:BLSMQ_1732, btd:BTI_2440, cstr:CBE89_10690